Sulfur relay system - Mycobacterium tuberculosis 7199-99
KEGG pathway mtub04122
Organism: Mycobacterium tuberculosis 7199-99 (Prokaryotes > Bacteria > Actinomycetota > Mycobacterium)
Projected from a reference pathway through KEGG orthologs, so not all of it need apply to this organism.
Only part of this genome's gene assignments is listed here.
Class: Genetic Information Processing > Folding, sorting and degradation

## Interactions and regulation (reference wiring, genes placed by orthology)
* Key: -> activation, -| inhibition, => induced expression, =| repressed expression, --- binding, -+- dissociation, ..> indirect effect, -/- lost interaction, ... state change.
* MT7199_3059 [iscS] -> cysA2 group (cysA2, cysA2b, MT7199_2316 [TST], MT7199_3325 [TST])
* moaD2 group (moaD2, cysO, moaD1, MT7199_3366 [moaX]) --- MT7199_3149 [moeZR]/MT7199_3244 [moeZR]
* moaD2 group -> MT7199_0885 [MOCS2B]/MT7199_3152 [MOCS2B]/MT7199_3366 [moaX]
* MT7199_3059 [iscS] -> MT7199_3149 [moeZR]/MT7199_3244 [moeZR]

## Genes
* MT7199_3058: putative tRNA (5-METHYLAMINOMETHYL-2-THIOURIDYLATE)-METHYLTRANSFERASE TRMU [K00566; EC 2.8.1.13]
* cysA2 (MT7199_0834): putative THIOSULFATE SULFURTRANSFERASE CYSA2 (RHODANESE-LIKE protein) (THIOSULFATE CYANIDE TRANSSULFURASE) (THIOSULFATE THIOTRANSFERASE) [K01011; EC 2.8.1.1, 2.8.1.2]
* MT7199_2316: putative thiosulfate sulfurtransferase SseB [K01011; EC 2.8.1.1, 2.8.1.2]
* cysA2b (MT7199_3150): putative THIOSULFATE SULFURTRANSFERASE CYSA2 (RHODANESE-LIKE protein) (THIOSULFATE CYANIDE TRANSSULFURASE) (THIOSULFATE THIOTRANSFERASE) [K01011; EC 2.8.1.1, 2.8.1.2]
* MT7199_3325: putative THIOSULFATE SULFURTRANSFERASE SSEA (RHODANESE) (THIOSULFATE CYANIDE TRANSSULFURASE) (THIOSULFATE THIOTRANSFERASE) [K01011; EC 2.8.1.1, 2.8.1.2]
* MT7199_0885: putative MOLYBDENUM COFACTOR BIOSYNTHESIS protein E2 MOAE2 (MOLYBDOPTERIN CONVERTING FACTOR LARGE SUBUNIT) (MOLYBDOPTERIN [MPT] CONVERTING FACTOR, SUBUNIT 2) [K03635; EC 2.8.1.12]
* MT7199_3152: putative MOLYBDENUM COFACTOR BIOSYNTHESIS protein E MOAE1 (MOLYBDOPTERIN CONVERTING FACTOR LARGE SUBUNIT) (MOLYBDOPTERIN [MPT] CONVERTING FACTOR, SUBUNIT 2) [K03635; EC 2.8.1.12]
* moaD2 (MT7199_0887): sulfur-carrier protein [K03636]
* cysO (MT7199_1367): sulfur-carrier protein [K03636]
* moaD1 (MT7199_3145): sulfur-carrier protein [K03636]
* MT7199_0883: putative MOLYBDENUM COFACTOR BIOSYNTHESIS protein C 2 MOAC2 [K03637; EC 4.6.1.17]
* MT7199_3144: putative MOLYBDENUM COFACTOR BIOSYNTHESIS protein C MOAC1 [K03637; EC 4.6.1.17]
* MT7199_3367: putative MOLYBDENUM COFACTOR BIOSYNTHESIS protein C 3 MOAC3 [K03637; EC 4.6.1.17]
* MT7199_0888: putative MOLYBDENUM COFACTOR BIOSYNTHESIS protein A2 MOAA2 [K03639; EC 4.1.99.22]
* MT7199_3142: putative MOLYBDENUM COFACTOR BIOSYNTHESIS protein A MOAA1 [K03639; EC 4.1.99.22]
* MT7199_3369: Molybdenum cofactor biosynthesis protein A 1 [K03639; EC 4.1.99.22]
* MT7199_3059: putative CYSTEINE DESULFURASE ISCS (NIFS-like protein) (NITROGENASE METALLOCLUSTERS BIOSYNTHESIS protein NIFS) [K04487; EC 2.8.1.7]
* mec (MT7199_1366): putative HYDROLASE [K21140; EC 3.13.1.6]
* MT7199_3366: putative MOAD-MOAE FUSION protein MOAX [K21142; EC 2.8.1.12]
* MT7199_3149: putative MOLYBDENUM COFACTOR BIOSYNTHESIS protein MOEB2 (MPT-SYNTHASE SULFURYLASE) (MOLYBDOPTERIN SYNTHASE sulfurYLASE) [K21147; EC 2.7.7.80, 2.7.7.-, 2.8.1.11, 2.8.1.-]
* MT7199_3244: putative MOLYBDENUM COFACTOR BIOSYNTHESIS protein MOEB1 (MPT-SYNTHASE SULFURYLASE) (MOLYBDOPTERIN SYNTHASE sulfurYLASE) [K21147; EC 2.7.7.80, 2.7.7.-, 2.8.1.11, 2.8.1.-]
* MT7199_1368: putative CYSTEINE SYNTHASE B CYSM (CSASE B) (O-acetylserine sulfhydrylase B) (O-acetylserine (Thiol)-lyase B) [K21148; EC 2.5.1.113]
